Amino sugar and nucleotide sugar metabolism in Lactobacillus delbrueckii
Subsystem of Lactobacillus_delbrueckii_subsp__bulgaricus_ATCC_11842_SEED_model (Waschina/gapseqEval), a genome-scale metabolic model of Lactobacillus delbrueckii. It holds 12 reactions and 10 genes.
The model file names no subsystems; reactions are grouped by the subsystem or pathway that their identifiers have in BiGG, VMH, KEGG or MetaCyc, so a group may be only a fragment of its pathway.

- CDPparatose <=> CDPtyvelose in the cytosol_0. CDP-3,6-dideoxy-D-glucose 2-epimerase (EC 5.1.3.10), encoded by fig|390333.7.peg.502.
- H2O + N-Acetyl-D-glucosamine 6-phosphate <=> Acetate + D-Glucosamine phosphate in the cytosol_0. N-Acetyl-D-glucosamine-6-phosphate amidohydrolase (EC 3.5.1.25), encoded by fig|390333.7.peg.177.
- H2O + D-Glucosamine phosphate => NH3 + D-fructose-6-phosphate in the cytosol_0. D glucosamine 6 phosphate aminohydrolase ketol isomerizing (EC 3.5.99.6), encoded by fig|390333.7.peg.1918.
- D-Glucosamine1-phosphate <=> D-Glucosamine phosphate in the cytosol_0. D-Glucosamine 1-phosphate 1,6-phosphomutase (EC 5.4.2.10), encoded by fig|390333.7.peg.601.
- NADP + UDP-MurNAc <=> NADPH + H+ + UDP-N-acetylglucosamine enolpyruvate in the cytosol_0. UDP-N-acetylmuramate:NADP+ oxidoreductase (EC 1.1.1.158, 1.3.1.98), encoded by fig|390333.7.peg.593.
- UDP-N-acetylglucosamine + Phosphoenolpyruvate <=> Phosphate + UDP-N-acetylglucosamine enolpyruvate in the cytosol_0. Phosphoenolpyruvate UDP N acetyl D glucosamine 1 carboxyvinyl transferase (EC 2.5.1.7), encoded by fig|390333.7.peg.316.
- Acetyl-CoA + D-Glucosamine1-phosphate => CoA + H+ + N-Acetyl-D-glucosamine1-phosphate in the cytosol_0. Acetyl-CoA:D-glucosamine-1-phosphate N-acetyltransferase (EC 2.3.1.157), encoded by fig|390333.7.peg.309 and fig|390333.7.peg.309.
- UTP + N-Acetyl-D-glucosamine1-phosphate <=> PPi + UDP-N-acetylglucosamine in the cytosol_0. UTP:N-acetyl-alpha-D-glucosamine-1-phosphate uridylyltransferase (EC 2.7.7.23), encoded by fig|390333.7.peg.309 and fig|390333.7.peg.309.
- H2O + UDP-N-acetylglucosamine => UDP + N-Acetyl-D-mannosamine in the cytosol_0. UDP-N-acetyl-D-glucosamine 2-epimerase (EC 3.2.1.183, 5.1.3.14), encoded by fig|390333.7.peg.502.
- UDP-N-acetylglucosamine <=> UDP-N-acetyl-D-galactosamine in the cytosol_0. UDP-N-acetyl-D-glucosamine 4-epimerase (EC 5.1.3.2, 5.1.3.7), encoded by fig|390333.7.peg.1602.
- UDP-N-acetylglucosamine <=> UDP-N-acetyl-D-mannosamine in the cytosol_0. UDP-N-acetyl-D-glucosamine 2-epimerase (EC 5.1.3.14), encoded by fig|390333.7.peg.502.
- ATP + D-Galacturonate <=> ADP + H+ + D-Galacturonate 1-phosphate in the cytosol_0. ATP:D-galacturonate 1-phosphotransferase (EC 2.7.1.44), encoded by fig|390333.7.peg.465 or fig|390333.7.peg.466.